Path2Models BMID000000141596: Alanine, aspartate and glutamate metabolism
Organism: Conexibacter woesei (strain DSM 14684 / JCM 11494 / NBRC 100937 / ID131577)
31 reactions and 70 genes.
The model assigns no subsystems; reactions are grouped by the KEGG pathway of their KEGG reaction, so a group may be only a fragment of its pathway. Arrows are two-way because the pipeline did not curate directions.

1. 5-phosphoribosylamine:diphosphate phospho-alpha-D-ribosyltransferase (glutamate-amidating), EC 2.4.2.14
   H2O + L-glutamine zwitterion + 5-phosphoribosyl diphosphate <-> diphosphate(3-) + 5-phosphonato-D-ribosylaminium(1-) + L-glutamate  (intracellular)
   Genes: Cwoe_0824 or MetaCyc_GH82_826_MONOMER
   KEGG R01072

2. hydrogen-carbonate:L-glutamine amido-ligase (ADP-forming, carbamate-phosphorylating), EC 6.3.5.5
   H2O + 2 ATP + L-glutamine zwitterion + bicarbonate <-> 2 H(+) + carbamoyl phosphate(2-) + 2 ADP + L-glutamate + phosphate  (intracellular)
   Genes: Cwoe_0098 or Cwoe_3203 or Cwoe_3204 or MetaCyc_GH82_234_MONOMER or MetaCyc_GH82_3225_MONOMER or MetaCyc_GH82_5585_MONOMER or MetaCyc_GH82_3224_MONOMER
   KEGG R00575

3. carbamoyl-phosphate:L-aspartate carbamoyltransferase, EC 2.1.3.2
   H(+) + N-carbamoyl-L-aspartate(2-) + phosphate <-> carbamoyl phosphate(2-) + L-aspartate(1-)  (intracellular)
   Genes: Cwoe_3200 or MetaCyc_GH82_3221_MONOMER
   KEGG R01397

4. IMP:L-aspartate ligase (GDP-forming), EC 6.3.4.4
   H(+) + IMP(2-) + L-aspartate(1-) + GTP <-> 2 H(+) + GDP(2-) + N(6)-(1,2-dicarboxylatoethyl)-AMP(4-) + phosphate  (intracellular)
   Genes: Cwoe_5915 or MetaCyc_GH82_5964_MONOMER
   KEGG R01135

5. N6-(1,2-dicarboxyethyl)AMP AMP-lyase (fumarate-forming), EC 4.3.2.2
   AMP + fumarate(2-) <-> N(6)-(1,2-dicarboxylatoethyl)-AMP(4-)  (intracellular)
   Genes: Cwoe_0818 or MetaCyc_GH82_820_MONOMER
   KEGG R01083

6. L-aspartate:L-glutamine amido-ligase (AMP-forming), EC 6.3.5.4
   H2O + ATP + L-glutamine zwitterion + L-aspartate(1-) <-> H(+) + diphosphate(3-) + AMP + L-asparagine zwitterion + L-glutamate  (intracellular)
   Genes: Cwoe_5298 or Cwoe_5318 or Cwoe_0189 or Cwoe_0192 or Cwoe_1817 or Cwoe_1818 or MetaCyc_GH82_5340_MONOMER or MetaCyc_GH82_5360_MONOMER
   KEGG R00578

7. L-Asparagine amidohydrolase, EC 3.5.1.1, 3.5.1.38, 3.5.5.4
   NH4(+) + L-aspartate(1-) <-> L-asparagine zwitterion + H2O  (intracellular)
   Genes: Cwoe_0189 or Cwoe_0192 or Cwoe_5298 or Cwoe_5318 or MetaCyc_GH82_189_MONOMER or MetaCyc_GH82_192_MONOMER
   KEGG R00485

8. L-aspartate:ammonia ligase (AMP-forming), EC 6.3.1.1, 6.3.5.4
   H(+) + diphosphate(3-) + AMP + L-asparagine zwitterion <-> NH4(+) + ATP + L-aspartate(1-)  (intracellular)
   Genes: Cwoe_0189 or Cwoe_0192 or Cwoe_5298 or Cwoe_5318 or MetaCyc_GH82_5340_MONOMER or MetaCyc_GH82_5360_MONOMER
   KEGG R00483

9. aspartate racemase, EC 5.1.1.13
   D-aspartate(1-) <-> L-aspartate(1-)  (intracellular)
   Genes: Cwoe_4374 or MetaCyc_GH82_4408_MONOMER
   KEGG R00491

10. L-Aspartic acid:oxygen oxidoreductase (deaminating), EC 1.4.3.15, 1.4.3.16, 1.4.3.2
   H2O + dioxygen + L-aspartate(1-) <-> NH4(+) + hydrogen peroxide + oxaloacetate  (intracellular)
   Genes: Cwoe_1859
   KEGG R00357

11. L-Alanine:NAD+ oxidoreductase (deaminating), EC 1.4.1.1
   H2O + L-alanine zwitterion + NAD(+) <-> H(+) + NADH(2-) + NH4(+) + pyruvate  (intracellular)
   Genes: Cwoe_1334 or Cwoe_3482 or MetaCyc_GH82_5675_MONOMER or MetaCyc_GH82_1345_MONOMER or MetaCyc_GH82_3503_MONOMER
   KEGG R00396

12. Succinate-semialdehyde:NAD+ oxidoreductase, EC 1.2.1.16, 1.2.1.24
   2 H(+) + NADH(2-) + succinate(2-) <-> 4-oxobutanoate + H2O + NAD(+)  (intracellular)
   Genes: Cwoe_2927
   KEGG R00713

13. L-glutamate:NAD+ oxidoreductase (transaminating), EC 1.4.1.14
   H(+) + NADH(2-) + 2-oxoglutarate + L-glutamine zwitterion <-> NAD(+) + 2 L-glutamate  (intracellular)
   Genes: Cwoe_1817 or Cwoe_1818 or Cwoe_0703 or Cwoe_4091 or Cwoe_5298 or Cwoe_5318 or MetaCyc_GH82_1831_MONOMER
   KEGG R00093

14. L-Glutamate:NADP+ oxidoreductase (transaminating), EC 1.4.1.13
   H(+) + 2-oxoglutarate + L-glutamine zwitterion + NADPH <-> NADP(+) + 2 L-glutamate  (intracellular)
   Genes: Cwoe_1817 or Cwoe_1818 or Cwoe_0703 or Cwoe_4091 or Cwoe_5298 or Cwoe_5318 or MetaCyc_GH82_1831_MONOMER
   KEGG R00114

15. L-glutamate:NAD+ oxidoreductase (deaminating), EC 1.4.1.2, 1.4.1.3, 1.4.1.4
   H2O + NAD(+) + L-glutamate <-> H(+) + NADH(2-) + NH4(+) + 2-oxoglutarate  (intracellular)
   Genes: Cwoe_0703 or Cwoe_4091 or Cwoe_1817 or Cwoe_1818
   KEGG R00243

16. L-Glutamate:NADP+ oxidoreductase (deaminating), EC 1.4.1.13, 1.4.1.2, 1.4.1.3, 1.4.1.4
   H2O + NADP(+) + L-glutamate <-> H(+) + NH4(+) + 2-oxoglutarate + NADPH  (intracellular)
   Genes: Cwoe_0703 or Cwoe_4091 or Cwoe_1817 or Cwoe_1818 or MetaCyc_GH82_1831_MONOMER
   KEGG R00248

17. 4-aminobutanoate:2-oxoglutarate aminotransferase, EC 2.6.1.19
   4-oxobutanoate + L-glutamate <-> 4-aminobutanoate + 2-oxoglutarate  (intracellular)
   Genes: Cwoe_4042
   KEGG R01648

18. L-glutamate 1-carboxy-lyase (4-aminobutanoate-forming), EC 4.1.1.15, 4.1.1.19
   H(+) + L-glutamate <-> CO(2) + 4-aminobutanoate  (intracellular)
   Genes: Cwoe_3467 or MetaCyc_GH82_3488_MONOMER
   KEGG R00261

19. 4-aminobutyrate transaminase (pyruvate dependent), EC 2.6.1.-, 2.6.1.96
   4-oxobutanoate + L-alanine zwitterion <-> 4-aminobutanoate + pyruvate  (intracellular)
   Genes: Cwoe_4042
   KEGG R10178

20. L-Alanine:2-oxoglutarate aminotransferase, EC 2.6.1.2
   pyruvate + L-glutamate <-> 2-oxoglutarate + L-alanine zwitterion  (intracellular)
   Genes: Cwoe_1334 or Cwoe_3482
   KEGG R00258

21. L-Alanine:glyoxylate aminotransferase, EC 2.6.1.44
   pyruvate + glycine <-> L-alanine zwitterion + glyoxylate  (intracellular)
   Genes: Cwoe_1334 or Cwoe_3482
   KEGG R00369

22. L-alanine:oxaloacetate aminotransferase, EC 2.6.1.12
   pyruvate + L-aspartate(1-) <-> L-alanine zwitterion + oxaloacetate  (intracellular)
   Genes: Cwoe_1334 or Cwoe_3482
   KEGG R00400

23. Carbon-dioxide:ammonia ligase (ADP-forming,carbamate-phosphorylating), EC 6.3.4.16
   3 H(+) + carbamoyl phosphate(2-) + 2 ADP + phosphate <-> CO(2) + NH4(+) + H2O + 2 ATP  (intracellular)
   Genes: MetaCyc_GH82_3225_MONOMER
   KEGG R00149

24. L-Glutamate:ammonia ligase (ADP-forming), EC 6.3.1.2
   H(+) + L-glutamine zwitterion + ADP + phosphate <-> NH4(+) + ATP + L-glutamate  (intracellular)
   Genes: Cwoe_0448 or Cwoe_1618 or Cwoe_4242 or Cwoe_4406 or Cwoe_4416 or MetaCyc_GH82_448_MONOMER or MetaCyc_GH82_1630_MONOMER or MetaCyc_GH82_4276_MONOMER or MetaCyc_GH82_4440_MONOMER
   KEGG R00253

25. (S)-1-pyrroline-5-carboxylate:NAD+ oxidoreductase, EC 1.5.1.-, 1.5.1.12
   2 H2O + (S)-1-pyrroline-5-carboxylate + NAD(+) <-> H(+) + NADH(2-) + L-glutamate  (intracellular)
   Genes: Cwoe_0535 or Cwoe_3163 or MetaCyc_GH82_3183_MONOMER
   KEGG R00707

26. (S)-1-pyrroline-5-carboxylate:NADP+ oxidoreductase, EC 1.5.1.12
   2 H2O + (S)-1-pyrroline-5-carboxylate + NADP(+) <-> H(+) + NADPH + L-glutamate  (intracellular)
   Genes: Cwoe_0535 or Cwoe_3163
   KEGG R00708

27. L-glutamine:D-fructose-6-phosphate isomerase (deaminating), EC 2.6.1.16
   L-glutamine zwitterion + beta-D-fructofuranose 6-phosphate(2-) <-> 2-ammonio-2-deoxy-D-glucopyranose 6-phosphate(1-) + L-glutamate  (intracellular)
   Genes: Cwoe_1884 or Cwoe_2523 or Cwoe_4998 or Cwoe_5437 or Cwoe_5640 or Cwoe_1664 or MetaCyc_GH82_1388_MONOMER or MetaCyc_GH82_1897_MONOMER or MetaCyc_GH82_2538_MONOMER or MetaCyc_GH82_5036_MONOMER or MetaCyc_GH82_5484_MONOMER or MetaCyc_GH82_5688_MONOMER
   KEGG R00768

28. L-Glutamine amidohydrolase, EC 1.4.1.13, 1.4.7.1, 3.5.1.2, 3.5.1.38, 4.3.3.6, 6.3.5.4, 6.3.5.5
   H2O + L-glutamine zwitterion <-> NH4(+) + L-glutamate  (intracellular)
   Genes: Cwoe_0448 or Cwoe_1618 or Cwoe_4242 or Cwoe_4406 or Cwoe_4416 or MetaCyc_GH82_189_MONOMER or MetaCyc_GH82_192_MONOMER or MetaCyc_GH82_234_MONOMER or MetaCyc_GH82_1831_MONOMER or MetaCyc_GH82_3225_MONOMER or MetaCyc_GH82_5585_MONOMER or MetaCyc_GH82_1830_MONOMER or MetaCyc_GH82_3224_MONOMER or MetaCyc_GH82_5340_MONOMER or MetaCyc_GH82_5360_MONOMER
   KEGG R00256

29. Succinate-semialdehyde:NADP+ oxidoreductase, EC 1.2.1.16, 1.2.1.79
   2 H(+) + succinate(2-) + NADPH <-> 4-oxobutanoate + H2O + NADP(+)  (intracellular)
   Genes: Cwoe_2927 or MetaCyc_GH82_2944_MONOMER
   KEGG R00714

30. L-Citrulline:L-aspartate ligase (AMP-forming), EC 6.3.4.5
   H(+) + diphosphate(3-) + AMP + (N(omega)-L-arginino)succinate(1-) <-> L-citrulline zwitterion + ATP + L-aspartate(1-)  (intracellular)
   Genes: Cwoe_3610 or MetaCyc_GH82_3634_MONOMER
   KEGG R01954

31. 2-(Nomega-L-arginino)succinate arginine-lyase (fumarate-forming), EC 4.3.2.1
   L-argininium(1+) + fumarate(2-) <-> (N(omega)-L-arginino)succinate(1-)  (intracellular)
   Genes: Cwoe_3544 or MetaCyc_GH82_3568_MONOMER
   KEGG R01086